Other Amino Acid Metabolism in an organism or community that the file does not name
Subsystem of GCF_017165195.1 (allons42/eBiota), a genome-scale metabolic model of an organism or community that the file does not name. It holds 3 reactions and 7 genes.
The model file names no subsystems; reactions are grouped by the subsystem or pathway that their identifiers have in BiGG, VMH, KEGG or MetaCyc, so a group may be only a fragment of its pathway.

1. Choline dehydrogenase (CHOLD), EC 1.1.1.1
   Choline + NAD+ -> Betaine aldehyde + H+ + NADH  (cytosol)
   Genes: WP_105779840.1 or WP_206381319.1 or WP_206381738.1

2. D amino acid oxidase (DALAOX), EC 1.4.3.3
   D-Alanine + H2O + O2 -> Hydrogen peroxide + Ammonium + Pyruvate  (cytosol)
   Genes: WP_206381460.1

3. G glutamyltransferase (GTMLT), EC 2.3.2.2
   L-Alanine + Reduced glutathione -> Cys-Gly + 5 L Glutamyl L alanine  (cytosol)
   Genes: WP_006402458.1 or (WP_035952302.1 and WP_206382065.1)

Genes: WP_105779840.1, WP_206381319.1, WP_206381738.1, WP_206381460.1, WP_006402458.1, WP_035952302.1, WP_206382065.1